Phenylalanine metabolism in an organism or community that the file does not name
Subsystem of CR_GAPFILLED (AmDeep/Metabolic-Modelling-Project), a genome-scale metabolic model of an organism or community that the file does not name. It holds 7 reactions and 5 genes.
The model file names no subsystems; reactions are grouped by the subsystem or pathway that their identifiers have in BiGG, VMH, KEGG or MetaCyc, so a group may be only a fragment of its pathway.

reaction | equation | compartment | EC | gene rule | PMID
L-Phenylalanine:2-oxoglutarate aminotransferase | 2-Oxoglutarate + L-Phenylalanine ⇌ L-Glutamate + Phenylpyruvate | cytosol | 2.6.1.5, 2.6.1.1, 2.6.1.57, 2.6.1.58, 2.6.1.9 | CHLREDRAFT_146923 and CHLREDRAFT_192939 and CHLREDRAFT_126943 and CHLREDRAFT_186959 and CHLREDRAFT_174097 | -
L-Phenylalanine:2-oxoglutarate aminotransferase | 2-Oxoglutarate + L-Phenylalanine ⇌ L-Glutamate + Phenylpyruvate | d0 | 2.6.1.5, 2.6.1.1, 2.6.1.57, 2.6.1.58, 2.6.1.9 | CHLREDRAFT_146923 and CHLREDRAFT_126943 and CHLREDRAFT_192939 and CHLREDRAFT_186959 and CHLREDRAFT_174097 | -
L-Phenylalanine:2-oxoglutarate aminotransferase | 2-Oxoglutarate + L-Phenylalanine ⇌ L-Glutamate + Phenylpyruvate | m0 | 2.6.1.5, 2.6.1.1, 2.6.1.57, 2.6.1.58, 2.6.1.9 | CHLREDRAFT_146923 and CHLREDRAFT_192939 and CHLREDRAFT_126943 and CHLREDRAFT_186959 and CHLREDRAFT_174097 | -
L-Phenylalanine:2-oxoglutarate aminotransferase | 2-Oxoglutarate + L-Phenylalanine ⇌ L-Glutamate + Phenylpyruvate | compartment x0 | 2.6.1.5, 2.6.1.1, 2.6.1.57, 2.6.1.58, 2.6.1.9 | CHLREDRAFT_146923 and CHLREDRAFT_126943 and CHLREDRAFT_192939 and CHLREDRAFT_186959 and CHLREDRAFT_174097 | -
L-phenylalanine ammonia-lyase (trans-cinnamate-forming) | L-Phenylalanine → NH3 + (E)-Cinnamate | cytosol | 4.3.1.24, 4.3.1.25, 4.3.1.5 | - | -
trans-Cinnamate,NADPH:oxygen oxidoreductase (2-hydroxylating) | NADPH + O2 + H+ + (E)-Cinnamate → H2O + NADP + trans-2-Hydroxycinnamate | cytosol | 1.14.13.14 | - | -
S-Adenosyl-L-methionine:caffeoyl-CoA 3-O-methyltransferase | S-Adenosyl-L-methionine + Caffeoyl-CoA ⇌ S-Adenosyl-homocysteine + H+ + Feruloyl-CoA | cytosol | 2.1.1.104 | - | -

Genes: CHLREDRAFT_146923, CHLREDRAFT_192939, CHLREDRAFT_126943, CHLREDRAFT_186959, CHLREDRAFT_174097